Butanoate metabolism in Enterobacter cloacae UCI 24
Subsystem of 1400147.3 (emmamglass/ProbioticsAndWomensHealth), a genome-scale metabolic model of Enterobacter cloacae UCI 24. It holds 8 reactions and 5 genes.
The model file names no subsystems; reactions are grouped by the subsystem or pathway that their identifiers have in BiGG, VMH, KEGG or MetaCyc, so a group may be only a fragment of its pathway.
Gene identifiers with a prefix, such as ecln:ECNIH4_16770, appear to be sequence matches in KEGG and can belong to other species.

- (S,S)-2,3-Butanediol + NAD <-> NADH + H+ + ACTN in the cytosol. (S,S)-Butane-2,3-diol:NAD+ oxidoreductase (EC 1.1.1.76), encoded by ecln:ECNIH4_16770.
- ACTN + NAD <-> DTYL + NADH + H+ in the cytosol. Acetoin:NAD+ oxidoreductase (EC 1.1.1.-, 1.1.1.304, 1.1.1.5), encoded by ecln:ECNIH4_16770.
- (-)-acetoin + NAD <-> NADH + H+ + DTYL in the cytosol. (R)-Acetoin:NAD+ oxidoreductase (EC 1.1.1.303), encoded by ecln:ECNIH4_16770.
- BDOH + NAD <-> NADH + H+ + ACTN in the cytosol. (R,R)-Butane-2,3-diol:NAD+ oxidoreductase (EC 1.1.1.4), encoded by ecln:ECNIH4_16770.
- Butanal + NAD + CoA <-> NADH + H+ + Butyryl-CoA in the cytosol. butanal dehydrogenase (EC 1.2.1.10, 1.2.1.57, 1.2.1.87), encoded by ecln:ECNIH4_10155.
- Phosphate + Butyryl-CoA <-> Butanoylphosphate + CoA in the cytosol. Butanoyl-Coa:Phosphate Butanoyltransferase (EC 2.3.1.19), encoded by gem:GM21_1110.
- H+ + (2S)-2-hydroxy-2-methyl-3-oxobutanoate -> CO2 + (-)-acetoin in the cytosol. (S)-2-Hydroxy-2-Methyl-3-Oxobutanoate Carboxy-Lyase (EC 4.1.1.5), encoded by ecln:ECNIH4_16780.
- NADH + H+ + 4-Oxobutanoate <-> 4-Hydroxybutanoate + NAD in the cytosol. 4-Hydroxybutanoate:NAD+ oxidoreductase (EC 1.1.1.61, 1.2.1.16), encoded by ecln:ECNIH4_22495.

Genes: ecln:ECNIH4_16770, ecln:ECNIH4_10155, ecln:ECNIH4_16780, ecln:ECNIH4_22495, gem:GM21_1110